One subsystem of AGORA2 Plesiomonas shigelloides 302 73, a genome-scale metabolic model of Plesiomonas shigelloides 302 73, version 2.01: 19 reactions and 21 genes.
Reactions are grouped by the subsystem they have in other AGORA2 strains.

1. L-aspartate oxidase, EC 1.4.3.16
   L-aspartate + H2O + O2 → Hydrogen peroxide + Ammonium + Oxaloacetate  (cytoplasm)
   Genes: g.31988.CDS.2187
   MetaNetX MNXR81763

2. L-aspartate oxidase, EC 1.4.3.16
   L-aspartate + O2 → Hydrogen peroxide + H+ + Iminoaspartate  (cytoplasm)
   Genes: 1315976.3.2650.peg
   MetaNetX MNXR81767

3. quinolinate synthase, EC 4.1.99.-
   Dihydroxyacetone phosphate + Iminoaspartate → 2 H2O + phosphate + quinolinate(2-)  (cytoplasm)
   Genes: 1315976.3.56.peg
   MetaNetX MNXR84092

4. Nicotinate-Nucleotide Diphosphorylase (Carboxylating), EC 2.4.2.19
   2 H+ + 5-Phospho-alpha-D-ribose 1-diphosphate + quinolinate(2-) → CO2 + Nicotinate D-ribonucleotide + Diphosphate  (cytoplasm)
   Genes: 1315976.3.956.peg
   Rhea 12736; KEGG R03348; MetaNetX MNXR101980

5. Nicotinate-Nucleotide Adenylyltransferase, EC 2.7.7.1, 2.7.7.18
   ATP + H+ + Nicotinate D-ribonucleotide → Deamino-NAD+ + Diphosphate  (cytoplasm)
   Genes: 1315976.3.2531_4.peg
   Rhea 22863; KEGG R03005; MetaNetX MNXR101978

6. NAD synthase (nh3), EC 6.3.1.5, 6.3.5.1
   ATP + Deamino-NAD+ + Ammonium → AMP + H+ + NAD+ + Diphosphate  (cytoplasm)
   Genes: 1315976.3.751.peg
   Rhea 21191; KEGG R00189; MetaNetX MNXR101897

7. NAD Synthase (Glutamine-Hydrolysing), EC 6.3.5.1
   ATP + Deamino-NAD+ + L-glutamine + H2O → AMP + L-glutamate + H+ + NAD+ + Diphosphate  (cytoplasm)
   Genes: g.31988.CDS.713
   Rhea 24387; KEGG R00257; MetaNetX MNXR97678

8. Nicotinate-nucleotide dimethylbenzimidazole phosphoribosyltransferase, EC 2.4.2.21
   5,6-Dimethylbenzimidazole + Nicotinate D-ribonucleotide → N1-(5-Phospho-alpha-D-ribosyl)-5,6-dimethylbenzimidazole + H+ + Nicotinate  (cytoplasm)
   MetaNetX MNXR3837

9. NAPRTase, EC 2.4.2.11
   H+ + Nicotinate + 5-Phospho-alpha-D-ribose 1-diphosphate → Nicotinate D-ribonucleotide + Diphosphate  (cytoplasm)
   Genes: g.31988.CDS.2070
   MetaNetX MNXR101910

10. Nicotinate D-Ribonucleotide Phosphohydrolase, EC 3.1.3.-, 3.1.3.5
   H2O + Nicotinate D-ribonucleotide → Nicotinate D-ribonucleoside + phosphate  (cytoplasm)
   Genes: g.31988.CDS.1608 or g.31988.CDS.611
   Rhea 30938; KEGG R03346; MetaNetX MNXR102027

11. nucleotide phosphatase, EC 2.4.2.1
   H+ + Nicotinate + alpha-D-Ribose 1-phosphate ⇌ Nicotinate D-ribonucleoside + phosphate  (cytoplasm)
   Genes: g.31988.CDS.142 or g.31988.CDS.676
   MetaNetX MNXR3856

12. L-aspartate oxidase, EC 1.4.3.16
   L-aspartate + FMN → Reduced FMN + H+ + Iminoaspartate  (cytoplasm)
   Genes: 1315976.3.peg.2650

13. NAD Kinase, EC 2.7.1.23
   ATP + NAD+ → ADP + H+ + NADP+  (cytoplasm)
   Genes: g.31988.CDS.2029
   Rhea 18632; KEGG R00104; MetaNetX MNXR101882

14. NAD kinase (dTTP), EC 2.7.1.23
   dTTP + NAD+ → dTDP + H+ + NADP+  (cytoplasm)
   Genes: g.31988.CDS.2029
   MetaNetX MNXR94325

15. nicotinamide-nucleotide adenylyltransferase, EC 2.7.7.1, 2.7.7.18
   ATP + H+ + NMN → NAD+ + Diphosphate  (cytoplasm)
   Genes: g.31988.CDS.2463
   Rhea 21363; KEGG R00137; MetaNetX MNXR95841

16. NMN phosphatase, EC 3.1.3.2
   ADP + H+ + NMN → ATP + N-Ribosylnicotinamide  (cytoplasm)
   Genes: g.31988.CDS.2353
   MetaNetX MNXR4644

17. Purine-Nucleoside Phosphorylase, EC 2.4.2.-, 2.4.2.1
   phosphate + N-Ribosylnicotinamide ⇌ H+ + Nicotinamide + alpha-D-Ribose 1-phosphate  (cytoplasm)
   Genes: g.31988.CDS.142 or g.31988.CDS.676 or g.31988.CDS.2395
   KEGG R02294; MetaNetX MNXR103048

18. nicotinamidase, EC 3.5.1.19
   H2O + Nicotinamide → Nicotinate + Ammonium  (cytoplasm)
   Genes: g.31988.CDS.1759
   MetaNetX MNXR83458

19. NAD(P) transhydrogenase (B-specific), EC 1.6.1.1
   NAD+ + NADPH ⇌ NADH + NADP+  (cytoplasm)
   Genes: g.31988.CDS.3261 or g.31988.CDS.1903 or g.31988.CDS.2517
   MetaNetX MNXR3771

Genes: g.31988.CDS.2187, 1315976.3.2650.peg, 1315976.3.peg.2650, g.31988.CDS.2029, 1315976.3.751.peg, g.31988.CDS.713, g.31988.CDS.2070, g.31988.CDS.2463, g.31988.CDS.2353, g.31988.CDS.1759, 1315976.3.2531_4.peg, 1315976.3.956.peg, g.31988.CDS.142, g.31988.CDS.676, g.31988.CDS.1608, g.31988.CDS.611, g.31988.CDS.2395, 1315976.3.56.peg, g.31988.CDS.3261, g.31988.CDS.1903, g.31988.CDS.2517

Subsystem: NAD metabolism